One subsystem of Lachnobacterium_bovis_NK4B19_[LacbovNK4B19_FD]-draft (thh32/MiMiC2), a genome-scale metabolic model of Lachnobacterium bovis NK4B19: 30 reactions and 3 genes.

- NADP + R-3-hydroxypalmitoyl-acyl-carrierprotein- <=> H+ + NADPH + 3-oxohexadecanoyl-acp in the cytosol. (3R)-3-Hydroxypalmitoyl-[acyl-carrier-protein]:NADP+ oxidoreductase (EC 1.1.1.100), encoded by scaffold00025_18682_19395.
- NADP + D-3-Hydroxyhexanoyl-[acp] <=> H+ + NADPH + 3-Oxohexanoyl-[acp] in the cytosol. (3R)-3-Hydroxyhexanoyl-[acyl-carrier-protein]:NADP+ oxidoreductase (EC 1.1.1.100), encoded by scaffold00025_18682_19395.
- NADP + (R)-3-Hydroxybutanoyl-[acyl-carrier protein] <=> H+ + NADPH + Acetoacetyl-ACP in the cytosol. (3R)-3-Hydroxybutanoyl-[acyl-carrier protein]:NADP+ oxidoreductase (EC 1.1.1.100), encoded by scaffold00025_18682_19395.
- NADP + D-3-Hydroxydodecanoyl-[acp] <=> H+ + NADPH + 3-oxododecanoyl-acp in the cytosol. (3R)-3-Hydroxydodecanoyl-[acyl-carrier-protein]:NADP+ oxidoreductase (EC 1.1.1.100), encoded by scaffold00025_18682_19395.
- NADP + (R)-3-Hydroxyoctanoyl-[acyl-carrier protein] <=> H+ + NADPH + 3-oxooctanoyl-acp in the cytosol. (3R)-3-Hydroxyoctanoyl-[acyl-carrier-protein]:NADP+ oxidoreductase (EC 1.1.1.100), encoded by scaffold00025_18682_19395.
- NADP + HMA <=> H+ + NADPH + 3-oxotetradecanoyl-acp in the cytosol. (3R)-3-Hydroxytetradecanoyl-[acyl-carrier-protein]:NADP+ oxidoreductase (EC 1.1.1.100), encoded by scaffold00025_18682_19395.
- H+ + Octanoyl-ACP + Malonyl-acyl-carrierprotein- => CO2 + 3-oxodecanoyl-acp + ACP in the cytosol. Octanoyl-[acyl-carrier protein]:malonyl-[acyl-carrier-protein] C-acyltransferase (decarboxylating) (EC 2.3.1.179, 2.3.1.41), encoded by scaffold00025_19443_20684 or scaffold00025_14678_15601.
- H+ + NADPH + 3-oxodecanoyl-acp => NADP + (R)-3-Hydroxydecanoyl-[acyl-carrier protein] in the cytosol. (3R)-3-Hydroxydecanoyl-[acyl-carrier-protein]:NADP+ oxidoreductase (EC 1.1.1.100), encoded by scaffold00025_18682_19395.
- H+ + Malonyl-acyl-carrierprotein- + Myristoyl-ACP => CO2 + 3-oxohexadecanoyl-acp + ACP in the cytosol. Tetradecanoyl-[acyl-carrier protein]:malonyl-[acyl-carrier-protein] C-acyltransferase (decarboxylating) (EC 2.3.1.179, 2.3.1.41), encoded by scaffold00025_19443_20684 or scaffold00025_14678_15601.
- H+ + Malonyl-acyl-carrierprotein- + Dodecanoyl-ACP => CO2 + 3-oxotetradecanoyl-acp + ACP in the cytosol. dodecanoyl-[acyl-carrier-protein]:malonyl-[acyl-carrier-protein] C-acyltransferase (decarboxylating) (EC 2.3.1.179, 2.3.1.41), encoded by scaffold00025_19443_20684 or scaffold00025_14678_15601.
- H+ + Malonyl-acyl-carrierprotein- + Butyryl-ACP => CO2 + 3-Oxohexanoyl-[acp] + ACP in the cytosol. butyryl-[acyl-carrier protein]:malonyl-[acyl-carrier-protein] C-acyltransferase (decarboxylating) (EC 2.3.1.179, 2.3.1.41), encoded by scaffold00025_19443_20684 or scaffold00025_14678_15601.
- H+ + Malonyl-acyl-carrierprotein- + Decanoyl-ACP => CO2 + 3-oxododecanoyl-acp + ACP in the cytosol. Decanoyl-[acyl-carrier protein]:malonyl-[acyl-carrier-protein] C-acyltransferase (decarboxylating) (EC 2.3.1.179, 2.3.1.41), encoded by scaffold00025_19443_20684 or scaffold00025_14678_15601.
- H+ + Malonyl-acyl-carrierprotein- + Hexanoyl-ACP => CO2 + 3-oxooctanoyl-acp + ACP in the cytosol. hexanoyl-[acyl-carrier protein]:malonyl-[acyl-carrier-protein] C-acyltransferase (decarboxylating) (EC 2.3.1.179, 2.3.1.41), encoded by scaffold00025_19443_20684 or scaffold00025_14678_15601.
- H+ + Malonyl-acyl-carrierprotein- + cis-dec-3-enoyl-[acyl-carrier protein] => CO2 + ACP + 3-oxo-cis-dodec-5-enoyl-[acyl-carrier protein] in the cytosol. 3-oxoacyl-[acyl-carrier-protein] synthase (n-C12:1) (EC 2.3.1.179, 2.3.1.41), encoded by scaffold00025_19443_20684.
- H+ + NADPH + 3-oxo-cis-dodec-5-enoyl-[acyl-carrier protein] <=> NADP + (R)-3-hydroxy-cis-dodec-5-enoyl-[acyl-carrier protein] in the cytosol. 3-oxoacyl-[acyl-carrier-protein] reductase (n-C12:1) (EC 1.1.1.100), encoded by scaffold00025_18682_19395.
- H+ + Malonyl-acyl-carrierprotein- + cis-dodec-5-enoyl-[acyl-carrier protein] => CO2 + ACP + 3-oxo-cis-myristol-7-eoyl-[acyl-carrier protein] in the cytosol. 3-oxoacyl-[acyl-carrier-protein] synthase (n-C14:1) (EC 2.3.1.179, 2.3.1.41), encoded by scaffold00025_19443_20684.
- H+ + NADPH + 3-oxo-cis-myristol-7-eoyl-[acyl-carrier protein] <=> NADP + (R)-3-hydroxy-cis-myristol-7-eoyl-[acyl-carrier protein] in the cytosol. 3-oxoacyl-[acyl-carrier-protein] reductase (n-C14:1) (EC 1.1.1.100), encoded by scaffold00025_18682_19395.
- H+ + Malonyl-acyl-carrierprotein- + Tetradecenoyl-ACP => CO2 + ACP + 3-oxo-cis-palm-9-eoyl-[acyl-carrier protein] in the cytosol. 3-oxoacyl-[acyl-carrier-protein] synthase (n-C16:1) (EC 2.3.1.179, 2.3.1.41), encoded by scaffold00025_19443_20684.
- H+ + NADPH + 3-oxo-cis-palm-9-eoyl-[acyl-carrier protein] <=> NADP + (R)-3-hydroxy-cis-palm-9-eoyl-[acyl-carrier protein] in the cytosol. 3-oxoacyl-[acyl-carrier-protein] reductase (n-C16:1) (EC 1.1.1.100), encoded by scaffold00025_18682_19395.
- H+ + Malonyl-acyl-carrierprotein- + Palmitoyl-ACP => CO2 + ACP + 3-Oxooctadecanoyl-[acyl-carrier protein] in the cytosol. 3-oxoacyl-[acyl-carrier-protein] synthase (n-C18:0) (EC 2.3.1.179, 2.3.1.41), encoded by scaffold00025_19443_20684.
- H+ + NADPH + 3-Oxooctadecanoyl-[acyl-carrier protein] <=> NADP + R-3-Hydroxyoctadecanoyl-acyl-carrierprotein- in the cytosol. 3-oxoacyl-[acyl-carrier-protein] reductase (n-C18:0) (EC 1.1.1.100), encoded by scaffold00025_18682_19395.
- H+ + Malonyl-acyl-carrierprotein- + Hexadecenoyl-ACP => CO2 + ACP + 3-oxo-cis-vacc-11-enoyl-[acyl-carrier protein] in the cytosol. 3-oxoacyl-[acyl-carrier-protein] synthase (n-C18:1) (EC 2.3.1.179, 2.3.1.41), encoded by scaffold00025_19443_20684.
- H+ + NADPH + 3-oxo-cis-vacc-11-enoyl-[acyl-carrier protein] <=> NADP + (R)-3-hydroxy-cis-vacc-11-enoyl-[acyl-carrier protein] in the cytosol. 3-oxoacyl-[acyl-carrier-protein] reductase (n-C18:1) (EC 1.1.1.100), encoded by scaffold00025_18682_19395.
- 12 H+ + 8 NADPH + 4 Malonyl-acyl-carrierprotein- + Iso-C6:0 ACP => 4 H2O + 4 CO2 + 8 NADP + 4 ACP + Iso-C14:0 ACP in the cytosol. b-ketoacyl synthetase (Iso-C14:0) (EC 2.3.1.179, 2.3.1.41), encoded by scaffold00025_19443_20684.
- 12 H+ + 8 NADPH + 4 Malonyl-acyl-carrierprotein- + Iso-C7:0 ACP => 4 H2O + 4 CO2 + 8 NADP + 4 ACP + iso-C15:0 ACP in the cytosol. b-ketoacyl synthetase (Iso-C15:0) (EC 2.3.1.179, 2.3.1.41), encoded by scaffold00025_19443_20684.
- 15 H+ + 10 NADPH + 5 Malonyl-acyl-carrierprotein- + Fatty Acid (n-C5:0 ACP) => 5 H2O + 5 CO2 + 10 NADP + 5 ACP + pentadecanoyl-ACP (n-C15:0ACP) in the cytosol. b-ketoacyl synthetase (C15:0) (EC 2.3.1.179, 2.3.1.41), encoded by scaffold00025_19443_20684.
- 15 H+ + 10 NADPH + 5 Malonyl-acyl-carrierprotein- + Iso-C6:0 ACP => 5 H2O + 5 CO2 + 10 NADP + 5 ACP + Iso-C16:0 ACP in the cytosol. b-ketoacyl synthetase (Iso-C16:0) (EC 2.3.1.179, 2.3.1.41), encoded by scaffold00025_19443_20684.
- 18 H+ + 12 NADPH + 6 Malonyl-acyl-carrierprotein- + Fatty Acid (n-C5:0 ACP) => 6 H2O + 6 CO2 + 12 NADP + 6 ACP + heptadecanoyl-ACP (n-C17:0ACP) in the cytosol. b-ketoacyl synthetase (C17:0) (EC 2.3.1.179, 2.3.1.41), encoded by scaffold00025_19443_20684.
- H+ + Malonyl-acyl-carrierprotein- => CO2 + Acetyl-ACP in the cytosol. MALONYL-ACPDECARBOX-RXN (EC 2.3.1.179, 2.3.1.41), encoded by scaffold00025_19443_20684.
- H+ + Malonyl-acyl-carrierprotein- + Acetyl-ACP => CO2 + Acetoacetyl-ACP + ACP in the cytosol. Acyl-[acyl-carrier-protein]:malonyl-[acyl-carrier-protein] C-acyltransferase (decarboxylating) (EC 2.3.1.179, 2.3.1.41), encoded by scaffold00025_19443_20684 or scaffold00025_14678_15601.

Genes: scaffold00025_18682_19395, scaffold00025_19443_20684, scaffold00025_14678_15601

Subsystem: tetradecanoate biosynthesis (mitochondria)